Aminobenzoate degradation in Staphylococcus haemolyticus (strain JCSC1435)
Subsystem of Path2Models BMID000000140587, a genome-scale metabolic model of Staphylococcus haemolyticus (strain JCSC1435). It holds 3 reactions and 4 genes.
The model assigns no subsystems; reactions are grouped by the KEGG pathway of their KEGG reaction, so a group may be only a fragment of its pathway. Arrows are two-way because the pipeline did not curate directions.

1. 4-Nitrophenyl phosphate phosphohydrolase, EC 3.1.3.1, 3.1.3.2, 3.1.3.41
   H2O + 4-nitrophenyl phosphate <-> H(+) + 4-nitrophenolate + phosphate  (intracellular)
   Genes: SH0401
   KEGG R03024

2. Benzoyl phosphate phosphohydrolase, EC 3.6.1.7
   H2O + Benzoyl phosphate <-> 2 H(+) + benzoate + phosphate  (intracellular)
   Genes: SH1507
   KEGG R01421

3. R07833, EC 2.3.1.-
   CoA + 3-hydroxy-5- oxohexanoyl-CoA <-> acetyl-CoA(4-) + (S)-3-hydroxybutanoyl-CoA(4-)  (intracellular)
   Genes: SH0499 or SH1611
   KEGG R07833

Genes: SH0401, SH1507, SH0499, SH1611